GCF_002221705.2 (pascalaldo/bigg_models_data): Lysine biosynthesis
Organism: an organism or community that the file does not name
4 reactions and 3 genes.
The model file names no subsystems; reactions are grouped by the subsystem or pathway that their identifiers have in BiGG, VMH, KEGG or MetaCyc, so a group may be only a fragment of its pathway.

reaction | equation | compartment | EC | gene rule | PMID
DHDPRx_r: Dihydrodipicolinate reductase (NADH) reversible | 2,3-Dihydrodipicolinate + H+ + Nicotinamide adenine dinucleotide - reduced → Nicotinamide adenine dinucleotide + 2,3,4,5-Tetrahydrodipicolinate | cytosol | 1.3.1.26 | CLOINNGCF_002221705_13875 | -
THPAT: L-2,3,4,5-tetrahydrodipicolinate N2-acetyltransferase | Acetyl-CoA + H2O + 2,3,4,5-Tetrahydrodipicolinate ⇌ Coenzyme A + N-Acetyl-L-2-amino-6-oxopimelate | cytosol | 2.3.1.-, 2.3.1.89 | CLOINNGCF_002221705_13880 | -
ADAPAT: E N-acetyl-L,L-diaminopimelate aminotransferase | L-Glutamate + N-Acetyl-L-2-amino-6-oxopimelate ⇌ 2-Oxoglutarate + N6-Acetyl-LL-2,6-diaminoheptanedioate | cytosol | 2.6.1.- | - | -
DAPDA: N-acetyl-L,L-diaminopimelate deacetylase | H2O + N6-Acetyl-LL-2,6-diaminoheptanedioate ⇌ LL-2,6-Diaminoheptanedioate + Acetate | cytosol | 3.5.1.47 | CLOINNGCF_002221705_13850 | -